Transport, periplasmatic in Escherichia coli P0302308 12 (part 1 of 6)
Subsystem of AGORA2 Escherichia coli P0302308 12, a genome-scale metabolic model of Escherichia coli P0302308 12, version 2.01. It holds 1139 reactions.

reaction | equation | compartment | EC | gene rule | PMID
15DAPtex: 1,5-Diaminopentane diffusion extracellular to periplasm | 1,5-Diaminopentane [extracellular space] <=> 1,5-Diaminopentane [periplasm] | several | - | - | -
CADVtpp: Lysine/Cadaverine antiporter, periplasmatic | 1,5-Diaminopentane [cytosol] + proton [periplasm] + L-lysine [periplasm] <=> 1,5-Diaminopentane [periplasm] + proton [cytosol] + L-lysine [cytosol] | several | - | - | -
LYSt2rpp: L-lysine reversible transport via proton symport, periplasmatic | proton [periplasm] + L-lysine [periplasm] <=> proton [cytosol] + L-lysine [cytosol] | several | - | - | -
LYSt3pp: L-lysine transport out via proton antiport (cytoplasm to extracellular), periplasmatic | proton [periplasm] + L-lysine [cytosol] => proton [cytosol] + L-lysine [periplasm] | several | - | - | -
LYS_Ltex: L-lysine diffusion extracellular to periplasm | L-lysine [extracellular space] <=> L-lysine [periplasm] | several | - | - | -
15DAPtpp: 1,5-Diaminopentane (cadaverine) export, periplasmatic | 1,5-Diaminopentane [cytosol] => 1,5-Diaminopentane [periplasm] | several | - | - | -
1HIBUPGLU_Stex: 1-hydroxy S-ibuprofen-glucuronide diffusion extracellular to periplasm | 1-hydroxy S-ibuprofen-glucuronide [extracellular space] <=> 1-hydroxy S-ibuprofen-glucuronide [periplasm] | several | - | - | -
1HIBUPGLU_St2pp: Glucuronate transport in via proton symport (in),1-hydroxy S-ibuprofen-glucuronide, periplasmatic | 1-hydroxy S-ibuprofen-glucuronide [periplasm] + proton [periplasm] => 1-hydroxy S-ibuprofen-glucuronide [cytosol] + proton [cytosol] | several | - | - | -
1HIBUP_Stepp: beta-glucuronidase reaction product export,1-hydroxy S-ibuprofen, periplasmatic | 1-hydroxy S-ibuprofen [cytosol] => 1-hydroxy S-ibuprofen [periplasm] | several | - | - | -
1HIBUP_Stex: 1-hydroxy S-ibuprofen diffusion extracellular to periplasm | 1-hydroxy S-ibuprofen [extracellular space] <=> 1-hydroxy S-ibuprofen [periplasm] | several | - | - | -
1HMDGLUCtex: 1-OH-midazolam-glucuronide diffusion extracellular to periplasm | 1-OH-midazolam-glucuronide [extracellular space] <=> 1-OH-midazolam-glucuronide [periplasm] | several | - | - | -
1HMDGLUCt2pp: Glucuronate transport in via proton symport 1-OH-midazolam-glucuronide, periplasmatic | 1-OH-midazolam-glucuronide [periplasm] + proton [periplasm] => 1-OH-midazolam-glucuronide [cytosol] + proton [cytosol] | several | - | - | -
1OHMDZtepp: beta-glucuronidase reaction product export 1-OH-midazolam, periplasmatic | 1-OH-midazolam [cytosol] => 1-OH-midazolam [periplasm] | several | - | - | -
1OHMDZtex: 1-OH-midazolam diffusion extracellular to periplasm | 1-OH-midazolam [extracellular space] <=> 1-OH-midazolam [periplasm] | several | - | - | -
2DDGLCNtex: 2-Dehydro-3-deoxy-D-gluconate diffusion extracellular to periplasm | 2-Dehydro-3-deoxy-D-gluconate [extracellular space] <=> 2-Dehydro-3-deoxy-D-gluconate [periplasm] | several | - | - | -
DDGLCNt2rpp: 2-dehydro-3-deoxy-D-gluconate transport via proton symport, reversible, periplasmatic | 2-Dehydro-3-deoxy-D-gluconate [periplasm] + proton [periplasm] <=> 2-Dehydro-3-deoxy-D-gluconate [cytosol] + proton [cytosol] | several | - | - | -
2DMMQ8tex: 2-Demethylmenaquinone 8 diffusion extracellular to periplasm | 2-Demethylmenaquinone 8 [extracellular space] <=> 2-Demethylmenaquinone 8 [periplasm] | several | - | - | -
2DMMQ8abcpp: 2-Demethylmenaquinone 8 uptake via ABC transporter, periplasmatic | 2-Demethylmenaquinone 8 [periplasm] + ATP [cytosol] + Water [cytosol] => 2-Demethylmenaquinone 8 [cytosol] + ADP [cytosol] + proton [cytosol] + hydrogenphosphate [cytosol] | several | - | - | -
2HATVACIDGLUCtex: 2-hydroxy-atorvastatin-acyl-glucuronide diffusion extracellular to periplasm | 2-hydroxy-atorvastatin-acyl-glucuronide [extracellular space] <=> 2-hydroxy-atorvastatin-acyl-glucuronide [periplasm] | several | - | - | -
2HATVACIDGLUCt2pp: Glucuronate transport in via proton symport 2-hydroxy-atorvastatin-acyl-glucuronide, periplasmatic | 2-hydroxy-atorvastatin-acyl-glucuronide [periplasm] + proton [periplasm] => 2-hydroxy-atorvastatin-acyl-glucuronide [cytosol] + proton [cytosol] | several | - | - | -
2HATVACIDtepp: beta-glucuronidase reaction product export 2-hydroxy-atorvastatin-acid / ortho-hydroxy-atorvastatin acid, periplasmatic | 2-hydroxy-atorvastatin-acid / ortho-hydroxy-atorvastatin acid [cytosol] => 2-hydroxy-atorvastatin-acid / ortho-hydroxy-atorvastatin acid [periplasm] | several | - | - | -
2HATVACIDtex: 2-hydroxy-atorvastatin-acid / ortho-hydroxy-atorvastatin acid diffusion extracellular to periplasm | 2-hydroxy-atorvastatin-acid / ortho-hydroxy-atorvastatin acid [extracellular space] <=> 2-hydroxy-atorvastatin-acid / ortho-hydroxy-atorvastatin acid [periplasm] | several | - | - | -
2HATVLACGLUCtex: 2-hydroxy-atorvastatin-lactone-glucuronide diffusion extracellular to periplasm | 2-hydroxy-atorvastatin-lactone-glucuronide [extracellular space] <=> 2-hydroxy-atorvastatin-lactone-glucuronide [periplasm] | several | - | - | -
2HATVLACGLUCt2pp: Glucuronate transport in via proton symport 2-hydroxy-atorvastatin-lactone-glucuronide, periplasmatic | 2-hydroxy-atorvastatin-lactone-glucuronide [periplasm] + proton [periplasm] => 2-hydroxy-atorvastatin-lactone-glucuronide [cytosol] + proton [cytosol] | several | - | - | -
2HATVLACtepp: beta-glucuronidase reaction product export 2-hydroxy-atorvastatin-lactone / ortho-hydroxy-atorvastatin lactone, periplasmatic | 2-hydroxy-atorvastatin-lactone / ortho-hydroxy-atorvastatin lactone [cytosol] => 2-hydroxy-atorvastatin-lactone / ortho-hydroxy-atorvastatin lactone [periplasm] | several | - | - | -
2HATVLACtex: 2-hydroxy-atorvastatin-lactone / ortho-hydroxy-atorvastatin lactone diffusion extracellular to periplasm | 2-hydroxy-atorvastatin-lactone / ortho-hydroxy-atorvastatin lactone [extracellular space] <=> 2-hydroxy-atorvastatin-lactone / ortho-hydroxy-atorvastatin lactone [periplasm] | several | - | - | -
2HIBUPGLU_Stex: 2-hydroxy S-ibuprofen-glucuronide diffusion extracellular to periplasm | 2-hydroxy S-ibuprofen-glucuronide [extracellular space] <=> 2-hydroxy S-ibuprofen-glucuronide [periplasm] | several | - | - | -
2HIBUPGLU_St2pp: Glucuronate transport in via proton symport (in),2-hydroxy S-ibuprofen-glucuronide, periplasmatic | 2-hydroxy S-ibuprofen-glucuronide [periplasm] + proton [periplasm] => 2-hydroxy S-ibuprofen-glucuronide [cytosol] + proton [cytosol] | several | - | - | -
2HIBUP_Stepp: beta-glucuronidase reaction product export,2-hydroxy-S-ibuprofen, periplasmatic | 2-hydroxy-S-ibuprofen [cytosol] => 2-hydroxy-S-ibuprofen [periplasm] | several | - | - | -
2HIBUP_Stex: 2-hydroxy-S-ibuprofen diffusion extracellular to periplasm | 2-hydroxy-S-ibuprofen [extracellular space] <=> 2-hydroxy-S-ibuprofen [periplasm] | several | - | - | -
2HYOXPLACtex: 2-Hydroxyphenylacetate diffusion extracellular to periplasm | 2-Hydroxyphenylacetate [extracellular space] <=> 2-Hydroxyphenylacetate [periplasm] | several | - | - | -
2HYOXPLACt2rpp: 2-Hydroxyphenylacetate transport in via proton symport reversible, periplasmatic | 2-Hydroxyphenylacetate [periplasm] + proton [periplasm] <=> 2-Hydroxyphenylacetate [cytosol] + proton [cytosol] | several | - | - | -
2OBUTtex: 2-Oxobutanoate diffusion extracellular to periplasm | 2-Oxobutanoate [extracellular space] <=> 2-Oxobutanoate [periplasm] | several | - | - | -
2OBUTt2rpp: 2-Oxobutanoate transport via proton symport, reversible, periplasmatic | 2-Oxobutanoate [periplasm] + proton [periplasm] <=> 2-Oxobutanoate [cytosol] + proton [cytosol] | several | - | - | -
2OH_CBZ_GLCtex: 2-Hydroxy Carbamazepine Glucuronide diffusion extracellular to periplasm | 2-Hydroxy Carbamazepine Glucuronide [extracellular space] <=> 2-Hydroxy Carbamazepine Glucuronide [periplasm] | several | - | - | -
2OH_CBZ_GLCt2pp: Glucuronate transport in via proton symport 2-Hydroxy Carbamazepine Glucuronide, periplasmatic | 2-Hydroxy Carbamazepine Glucuronide [periplasm] + proton [periplasm] => 2-Hydroxy Carbamazepine Glucuronide [cytosol] + proton [cytosol] | several | - | - | -
2OH_CBZtepp: beta-glucuronidase reaction product export 2-Hydroxycarbamazepine, periplasmatic | 2-Hydroxycarbamazepine [cytosol] => 2-Hydroxycarbamazepine [periplasm] | several | - | - | -
2OH_CBZtex: 2-Hydroxycarbamazepine diffusion extracellular to periplasm | 2-Hydroxycarbamazepine [extracellular space] <=> 2-Hydroxycarbamazepine [periplasm] | several | - | - | -
2OH_MTZ_GLCtex: 2-Hydroxymetronidazole Glucuronide diffusion extracellular to periplasm | 2-Hydroxymetronidazole Glucuronide [extracellular space] <=> 2-Hydroxymetronidazole Glucuronide [periplasm] | several | - | - | -
2OH_MTZ_GLCt2pp: Glucuronate transport in via proton symport 2-Hydroxymetronidazole Glucuronide, periplasmatic | 2-Hydroxymetronidazole Glucuronide [periplasm] + proton [periplasm] => 2-Hydroxymetronidazole Glucuronide [cytosol] + proton [cytosol] | several | - | - | -
2OH_MTZtepp: beta-glucuronidase reaction product export 2-Hydroxymetronidazole, periplasmatic | 2-Hydroxymetronidazole [cytosol] => 2-Hydroxymetronidazole [periplasm] | several | - | - | -
2OH_MTZtex: 2-Hydroxymetronidazole diffusion extracellular to periplasm | 2-Hydroxymetronidazole [extracellular space] <=> 2-Hydroxymetronidazole [periplasm] | several | - | - | -
34DHPHEtex: L-dopa diffusion extracellular to periplasm | L-dopa [extracellular space] <=> L-dopa [periplasm] | several | - | - | -
DOPA34DHPHEtpp: L-Dopa/Dopamine antiport, periplasmatic | L-dopa [periplasm] + Dopamine [cytosol] <=> L-dopa [cytosol] + Dopamine [periplasm] | several | - | - | -
DOPAtex: Dopamine diffusion extracellular to periplasm | Dopamine [extracellular space] <=> Dopamine [periplasm] | several | - | - | -
3HIBUPGLU_Stex: 3-hydroxy S-ibuprofen-glucuronide diffusion extracellular to periplasm | 3-hydroxy S-ibuprofen-glucuronide [extracellular space] <=> 3-hydroxy S-ibuprofen-glucuronide [periplasm] | several | - | - | -
3HIBUPGLU_St2pp: Glucuronate transport in via proton symport (in),3-hydroxy S-ibuprofen-glucuronide, periplasmatic | 3-hydroxy S-ibuprofen-glucuronide [periplasm] + proton [periplasm] => 3-hydroxy S-ibuprofen-glucuronide [cytosol] + proton [cytosol] | several | - | - | -
3HIBUP_Stepp: beta-glucuronidase reaction product export,3-hydroxy S-ibuprofen, periplasmatic | 3-hydroxy S-ibuprofen [cytosol] => 3-hydroxy S-ibuprofen [periplasm] | several | - | - | -
3HIBUP_Stex: 3-hydroxy S-ibuprofen diffusion extracellular to periplasm | 3-hydroxy S-ibuprofen [extracellular space] <=> 3-hydroxy S-ibuprofen [periplasm] | several | - | - | -
3MEACMPtepp: beta-glucuronidase reaction product export 3-methoxy-acetaminophen, periplasmatic | 3-methoxy-acetaminophen [cytosol] => 3-methoxy-acetaminophen [periplasm] | several | - | - | -
3MEACMPtex: 3-methoxy-acetaminophen diffusion extracellular to periplasm | 3-methoxy-acetaminophen [extracellular space] <=> 3-methoxy-acetaminophen [periplasm] | several | - | - | -
3OH_CBZ_GLCtex: 3-Hydroxy Carbamazepine Glucuronide diffusion extracellular to periplasm | 3-Hydroxy Carbamazepine Glucuronide [extracellular space] <=> 3-Hydroxy Carbamazepine Glucuronide [periplasm] | several | - | - | -
3OH_CBZ_GLCt2pp: Glucuronate transport in via proton symport 3-Hydroxy Carbamazepine Glucuronide, periplasmatic | 3-Hydroxy Carbamazepine Glucuronide [periplasm] + proton [periplasm] => 3-Hydroxy Carbamazepine Glucuronide [cytosol] + proton [cytosol] | several | - | - | -
3OH_CBZtepp: beta-glucuronidase reaction product export 3-Hydroxycarbamazepine, periplasmatic | 3-Hydroxycarbamazepine [cytosol] => 3-Hydroxycarbamazepine [periplasm] | several | - | - | -
3OH_CBZtex: 3-Hydroxycarbamazepine diffusion extracellular to periplasm | 3-Hydroxycarbamazepine [extracellular space] <=> 3-Hydroxycarbamazepine [periplasm] | several | - | - | -
3OH_DLOR_GLCtex: 3-Hydroxydesloratadine Glucuronide diffusion extracellular to periplasm | 3-Hydroxydesloratadine Glucuronide [extracellular space] <=> 3-Hydroxydesloratadine Glucuronide [periplasm] | several | - | - | -
3OH_DLOR_GLCt2pp: Glucuronate transport in via proton symport 3-Hydroxydesloratadine Glucuronide, periplasmatic | 3-Hydroxydesloratadine Glucuronide [periplasm] + proton [periplasm] => 3-Hydroxydesloratadine Glucuronide [cytosol] + proton [cytosol] | several | - | - | -
3OH_DLORtepp: beta-glucuronidase reaction product export 3-Hydroxydesloratadine, periplasmatic | 3-Hydroxydesloratadine [cytosol] => 3-Hydroxydesloratadine [periplasm] | several | - | - | -
3OH_DLORtex: 3-Hydroxydesloratadine diffusion extracellular to periplasm | 3-Hydroxydesloratadine [extracellular space] <=> 3-Hydroxydesloratadine [periplasm] | several | - | - | -
3OH_MDEA_GLCtex: 3-Hydroxy N-Desethylamiodarone Glucuronide (3-Hydroxy_MDEA_Glc) (M15) diffusion extracellular to periplasm | 3-Hydroxy N-Desethylamiodarone Glucuronide (3-Hydroxy_MDEA_Glc) (M15) [extracellular space] <=> 3-Hydroxy N-Desethylamiodarone Glucuronide (3-Hydroxy_MDEA_Glc) (M15) [periplasm] | several | - | - | -
3OH_MDEA_GLCt2pp: Glucuronate transport in via proton symport 3-Hydroxy N-Desethylamiodarone Glucuronide (3-Hydroxy_MDEA_Glc) (M15), periplasmatic | 3-Hydroxy N-Desethylamiodarone Glucuronide (3-Hydroxy_MDEA_Glc) (M15) [periplasm] + proton [periplasm] => 3-Hydroxy N-Desethylamiodarone Glucuronide (3-Hydroxy_MDEA_Glc) (M15) [cytosol] + proton [cytosol] | several | - | - | -
3OH_MDEAtepp: beta-glucuronidase reaction product export 3-Hydroxy N-Desethylamiodarone (3-Hydroxy_MDEA) (M8), periplasmatic | 3-Hydroxy N-Desethylamiodarone (3-Hydroxy_MDEA) (M8) [cytosol] => 3-Hydroxy N-Desethylamiodarone (3-Hydroxy_MDEA) (M8) [periplasm] | several | - | - | -
3OH_MDEAtex: 3-Hydroxy N-Desethylamiodarone (3-Hydroxy_MDEA) (M8) diffusion extracellular to periplasm | 3-Hydroxy N-Desethylamiodarone (3-Hydroxy_MDEA) (M8) [extracellular space] <=> 3-Hydroxy N-Desethylamiodarone (3-Hydroxy_MDEA) (M8) [periplasm] | several | - | - | -
3OH_MXN_GLCtex: 3-Hydroxymorphinan O-Glucuronide diffusion extracellular to periplasm | 3-Hydroxymorphinan O-Glucuronide [extracellular space] <=> 3-Hydroxymorphinan O-Glucuronide [periplasm] | several | - | - | -
3OH_MXN_GLCt2pp: Glucuronate transport in via proton symport 3-Hydroxymorphinan O-Glucuronide, periplasmatic | 3-Hydroxymorphinan O-Glucuronide [periplasm] + proton [periplasm] => 3-Hydroxymorphinan O-Glucuronide [cytosol] + proton [cytosol] | several | - | - | -
3OH_MXNtepp: beta-glucuronidase reaction product export 3-Hydroxymorphinan, periplasmatic | 3-Hydroxymorphinan [cytosol] => 3-Hydroxymorphinan [periplasm] | several | - | - | -
3OH_MXNtex: 3-Hydroxymorphinan diffusion extracellular to periplasm | 3-Hydroxymorphinan [extracellular space] <=> 3-Hydroxymorphinan [periplasm] | several | - | - | -
4ABUTtex: 4-Aminobutanoate diffusion extracellular to periplasm | 4-Aminobutanoate [extracellular space] <=> 4-Aminobutanoate [periplasm] | several | - | - | -
ABUTt2pp: 4-aminobutyrate reversible transport in via proton symport, irreversible, periplasmatic | 4-Aminobutanoate [periplasm] + proton [periplasm] => 4-Aminobutanoate [cytosol] + proton [cytosol] | several | - | - | -
GLUABUTt7pp: 4-aminobutyrate/glutamate antiport, periplasmatic | 4-Aminobutanoate [cytosol] + L-glutamate [periplasm] <=> 4-Aminobutanoate [periplasm] + L-glutamate [cytosol] | several | - | - | -
4ABZtex: 4-Aminobenzoate diffusion extracellular to periplasm | 4-Aminobenzoate [extracellular space] <=> 4-Aminobenzoate [periplasm] | several | - | - | -
4ABZt2pp: 4-aminobenzoic acid transport via proton symport, periplasmatic | 4-Aminobenzoate [periplasm] + proton [periplasm] => 4-Aminobenzoate [cytosol] + proton [cytosol] | several | - | - | -
4DH_TPNO_1GLCtex: 4-Dehydroxytempol 1-O-Glucuronide diffusion extracellular to periplasm | 4-Dehydroxytempol 1-O-Glucuronide [extracellular space] <=> 4-Dehydroxytempol 1-O-Glucuronide [periplasm] | several | - | - | -
4DH_TPNO_1GLCt2pp: Glucuronate transport in via proton symport 4-Dehydroxytempol 1-O-Glucuronide, periplasmatic | 4-Dehydroxytempol 1-O-Glucuronide [periplasm] + proton [periplasm] => 4-Dehydroxytempol 1-O-Glucuronide [cytosol] + proton [cytosol] | several | - | - | -
4DH_TPNOtepp: beta-glucuronidase reaction product export 4-Dehydroxytempol, periplasmatic | 4-Dehydroxytempol [cytosol] => 4-Dehydroxytempol [periplasm] | several | - | - | -
4DH_TPNOtex: 4-Dehydroxytempol diffusion extracellular to periplasm | 4-Dehydroxytempol [extracellular space] <=> 4-Dehydroxytempol [periplasm] | several | - | - | -
4HMDGLUCtex: 4-OH-midazolam-glucuronide diffusion extracellular to periplasm | 4-OH-midazolam-glucuronide [extracellular space] <=> 4-OH-midazolam-glucuronide [periplasm] | several | - | - | -
4HMDGLUCt2pp: Glucuronate transport in via proton symport 4-OH-midazolam-glucuronide, periplasmatic | 4-OH-midazolam-glucuronide [periplasm] + proton [periplasm] => 4-OH-midazolam-glucuronide [cytosol] + proton [cytosol] | several | - | - | -
4OHMDZtepp: beta-glucuronidase reaction product export 4-OH-midazolam, periplasmatic | 4-OH-midazolam [cytosol] => 4-OH-midazolam [periplasm] | several | - | - | -
4OHMDZtex: 4-OH-midazolam diffusion extracellular to periplasm | 4-OH-midazolam [extracellular space] <=> 4-OH-midazolam [periplasm] | several | - | - | -
4OH_DCF_GLCtex: 4-Hydroxydiclofenac Glucuronide diffusion extracellular to periplasm | 4-Hydroxydiclofenac Glucuronide [extracellular space] <=> 4-Hydroxydiclofenac Glucuronide [periplasm] | several | - | - | -
4OH_DCF_GLCt2pp: Glucuronate transport in via proton symport 4-Hydroxydiclofenac Glucuronide, periplasmatic | 4-Hydroxydiclofenac Glucuronide [periplasm] + proton [periplasm] => 4-Hydroxydiclofenac Glucuronide [cytosol] + proton [cytosol] | several | - | - | -
4OH_DCFtepp: beta-glucuronidase reaction product export 4-Hydroxydiclofenac, periplasmatic | 4-Hydroxydiclofenac [cytosol] => 4-Hydroxydiclofenac [periplasm] | several | - | - | -
4OH_DCFtex: 4-Hydroxydiclofenac diffusion extracellular to periplasm | 4-Hydroxydiclofenac [extracellular space] <=> 4-Hydroxydiclofenac [periplasm] | several | - | - | -
4OH_KP_GLCtex: 4-Hydroxybenzyl Ketoprofen Glucuronide diffusion extracellular to periplasm | 4-Hydroxybenzyl Ketoprofen Glucuronide [extracellular space] <=> 4-Hydroxybenzyl Ketoprofen Glucuronide [periplasm] | several | - | - | -
4OH_KP_GLCt2pp: Glucuronate transport in via proton symport 4-Hydroxybenzyl Ketoprofen Glucuronide, periplasmatic | 4-Hydroxybenzyl Ketoprofen Glucuronide [periplasm] + proton [periplasm] => 4-Hydroxybenzyl Ketoprofen Glucuronide [cytosol] + proton [cytosol] | several | - | - | -
4OH_KPtepp: beta-glucuronidase reaction product export 4-Hydroxybenzyl Ketoprofen, periplasmatic | 4-Hydroxybenzyl Ketoprofen [cytosol] => 4-Hydroxybenzyl Ketoprofen [periplasm] | several | - | - | -
4OH_KPtex: 4-Hydroxybenzyl Ketoprofen diffusion extracellular to periplasm | 4-Hydroxybenzyl Ketoprofen [extracellular space] <=> 4-Hydroxybenzyl Ketoprofen [periplasm] | several | - | - | -
4OH_LEVOLE_GLCtex: 4-Hydroxy Levamisole Glucuronide diffusion extracellular to periplasm | 4-Hydroxy Levamisole Glucuronide [extracellular space] <=> 4-Hydroxy Levamisole Glucuronide [periplasm] | several | - | - | -
4OH_LEVOLE_GLCt2pp: Glucuronate transport in via proton symport 4-Hydroxy Levamisole Glucuronide, periplasmatic | 4-Hydroxy Levamisole Glucuronide [periplasm] + proton [periplasm] => 4-Hydroxy Levamisole Glucuronide [cytosol] + proton [cytosol] | several | - | - | -
4OH_LEVOLEtepp: beta-glucuronidase reaction product export 4-Hydroxy Levamisole (M1), periplasmatic | 4-Hydroxy Levamisole (M1) [cytosol] => 4-Hydroxy Levamisole (M1) [periplasm] | several | - | - | -
4OH_LEVOLEtex: 4-Hydroxy Levamisole (M1) diffusion extracellular to periplasm | 4-Hydroxy Levamisole (M1) [extracellular space] <=> 4-Hydroxy Levamisole (M1) [periplasm] | several | - | - | -
4OH_METH_GLCtex: 4-Hydroxymethamphetamine Glucuronide diffusion extracellular to periplasm | 4-Hydroxymethamphetamine Glucuronide [extracellular space] <=> 4-Hydroxymethamphetamine Glucuronide [periplasm] | several | - | - | -
4OH_METH_GLCt2pp: Glucuronate transport in via proton symport 4-Hydroxymethamphetamine Glucuronide, periplasmatic | 4-Hydroxymethamphetamine Glucuronide [periplasm] + proton [periplasm] => 4-Hydroxymethamphetamine Glucuronide [cytosol] + proton [cytosol] | several | - | - | -
4OH_METHtepp: beta-glucuronidase reaction product export 4-Hydroxymethamphetamine, periplasmatic | 4-Hydroxymethamphetamine [cytosol] => 4-Hydroxymethamphetamine [periplasm] | several | - | - | -
4OH_METHtex: 4-Hydroxymethamphetamine diffusion extracellular to periplasm | 4-Hydroxymethamphetamine [extracellular space] <=> 4-Hydroxymethamphetamine [periplasm] | several | - | - | -
4OH_PROPL_GLCtex: 4-Hydroxypropranolol Glucuronide diffusion extracellular to periplasm | 4-Hydroxypropranolol Glucuronide [extracellular space] <=> 4-Hydroxypropranolol Glucuronide [periplasm] | several | - | - | -
4OH_PROPL_GLCt2pp: Glucuronate transport in via proton symport 4-Hydroxypropranolol Glucuronide, periplasmatic | 4-Hydroxypropranolol Glucuronide [periplasm] + proton [periplasm] => 4-Hydroxypropranolol Glucuronide [cytosol] + proton [cytosol] | several | - | - | -
4OH_PROPLtepp: beta-glucuronidase reaction product export 4-Hydroxypropanolol, periplasmatic | 4-Hydroxypropanolol [cytosol] => 4-Hydroxypropanolol [periplasm] | several | - | - | -
4OH_PROPLtex: 4-Hydroxypropanolol diffusion extracellular to periplasm | 4-Hydroxypropanolol [extracellular space] <=> 4-Hydroxypropanolol [periplasm] | several | - | - | -
4OH_TRZ_GLCtex: 4-Hydroxy Triazolam Glucuronide diffusion extracellular to periplasm | 4-Hydroxy Triazolam Glucuronide [extracellular space] <=> 4-Hydroxy Triazolam Glucuronide [periplasm] | several | - | - | -
4OH_TRZ_GLCt2pp: Glucuronate transport in via proton symport 4-Hydroxy Triazolam Glucuronide, periplasmatic | 4-Hydroxy Triazolam Glucuronide [periplasm] + proton [periplasm] => 4-Hydroxy Triazolam Glucuronide [cytosol] + proton [cytosol] | several | - | - | -
4OH_TRZtepp: beta-glucuronidase reaction product export 4-Hydroxytriazolam, periplasmatic | 4-Hydroxytriazolam [cytosol] => 4-Hydroxytriazolam [periplasm] | several | - | - | -
4OH_TRZtex: 4-Hydroxytriazolam diffusion extracellular to periplasm | 4-Hydroxytriazolam [extracellular space] <=> 4-Hydroxytriazolam [periplasm] | several | - | - | -
4OH_VCZ_GLCtex: 4-Hydroxyvoriconazole Glucuronide diffusion extracellular to periplasm | 4-Hydroxyvoriconazole Glucuronide [extracellular space] <=> 4-Hydroxyvoriconazole Glucuronide [periplasm] | several | - | - | -
4OH_VCZ_GLCt2pp: Glucuronate transport in via proton symport 4-Hydroxyvoriconazole Glucuronide, periplasmatic | 4-Hydroxyvoriconazole Glucuronide [periplasm] + proton [periplasm] => 4-Hydroxyvoriconazole Glucuronide [cytosol] + proton [cytosol] | several | - | - | -
4OH_VCZtepp: beta-glucuronidase reaction product export 4-Hydroxyvoriconazole, periplasmatic | 4-Hydroxyvoriconazole [cytosol] => 4-Hydroxyvoriconazole [periplasm] | several | - | - | -
4OH_VCZtex: 4-Hydroxyvoriconazole diffusion extracellular to periplasm | 4-Hydroxyvoriconazole [extracellular space] <=> 4-Hydroxyvoriconazole [periplasm] | several | - | - | -
5ASAtex: 5-aminosalicylic acid (Mesalamine) diffusion extracellular to periplasm | 5-Aminosalicylic Acid (Mesalamine) [extracellular space] <=> 5-Aminosalicylic Acid (Mesalamine) [periplasm] | several | - | - | -
5ASAppp: 5-aminosalicylic acid permease, periplasmatic | 5-Aminosalicylic Acid (Mesalamine) [periplasm] <=> 5-Aminosalicylic Acid (Mesalamine) [cytosol] | several | - | - | -
5FURAtex: 5-Fluorouracil diffusion extracellular to periplasm | 5-Fluorouracil [extracellular space] <=> 5-Fluorouracil [periplasm] | several | - | - | -
5FURAtpp: 5-Fluorouracil transport via Faciliated Diffusion, periplasmatic | 5-Fluorouracil [periplasm] <=> 5-Fluorouracil [cytosol] | several | - | - | -
5MTHFtex: 5-Methyltetrahydrofolate diffusion extracellular to periplasm | 5-Methyltetrahydrofolate [extracellular space] <=> 5-Methyltetrahydrofolate [periplasm] | several | - | - | -
5OHFVSGLUtex: 5-hydroxy-fluvastatin-glucuronide diffusion extracellular to periplasm | 5-hydroxy-fluvastatin-glucuronide [extracellular space] <=> 5-hydroxy-fluvastatin-glucuronide [periplasm] | several | - | - | -
5OHFVSGLUt2pp: Glucuronate transport in via proton symport 5-hydroxy-fluvastatin-glucuronide, periplasmatic | 5-hydroxy-fluvastatin-glucuronide [periplasm] + proton [periplasm] => 5-hydroxy-fluvastatin-glucuronide [cytosol] + proton [cytosol] | several | - | - | -
5OHFVStepp: beta-glucuronidase reaction product export 5-hydroxy-fluvastatin, periplasmatic | 5-hydroxy-fluvastatin [cytosol] => 5-hydroxy-fluvastatin [periplasm] | several | - | - | -
5OHFVStex: 5-hydroxy-fluvastatin diffusion extracellular to periplasm | 5-hydroxy-fluvastatin [extracellular space] <=> 5-hydroxy-fluvastatin [periplasm] | several | - | - | -
5OH_SULFP_GLCtex: 5-Hydroxy-Sulfapyridine-O-Glucuronide diffusion extracellular to periplasm | 5-Hydroxy-Sulfapyridine-O-Glucuronide [extracellular space] <=> 5-Hydroxy-Sulfapyridine-O-Glucuronide [periplasm] | several | - | - | -
5OH_SULFP_GLCt2pp: Glucuronate transport in via proton symport 5-Hydroxy-Sulfapyridine-O-Glucuronide, periplasmatic | 5-Hydroxy-Sulfapyridine-O-Glucuronide [periplasm] + proton [periplasm] => 5-Hydroxy-Sulfapyridine-O-Glucuronide [cytosol] + proton [cytosol] | several | - | - | -
5OH_SULFPtepp: beta-glucuronidase reaction product export 5-Hydroxy-Sulfapyridine, periplasmatic | 5-Hydroxy-Sulfapyridine [cytosol] => 5-Hydroxy-Sulfapyridine [periplasm] | several | - | - | -
5OH_SULFPtex: 5-Hydroxy-Sulfapyridine diffusion extracellular to periplasm | 5-Hydroxy-Sulfapyridine [extracellular space] <=> 5-Hydroxy-Sulfapyridine [periplasm] | several | - | - | -
6BHGLZGLCtex: 6-beta-OH-gliclazide-glucuronide diffusion extracellular to periplasm | 6-beta-OH-gliclazide-glucuronide [extracellular space] <=> 6-beta-OH-gliclazide-glucuronide [periplasm] | several | - | - | -
6BHGLZGLCt2pp: Glucuronate transport in via proton symport 6-beta-OH-gliclazide-glucuronide, periplasmatic | 6-beta-OH-gliclazide-glucuronide [periplasm] + proton [periplasm] => 6-beta-OH-gliclazide-glucuronide [cytosol] + proton [cytosol] | several | - | - | -
6BHGLZtepp: beta-glucuronidase reaction product export 6-beta-OH-gliclazide, periplasmatic | 6-beta-OH-gliclazide [cytosol] => 6-beta-OH-gliclazide [periplasm] | several | - | - | -
6BHGLZtex: 6-beta-OH-gliclazide diffusion extracellular to periplasm | 6-beta-OH-gliclazide [extracellular space] <=> 6-beta-OH-gliclazide [periplasm] | several | - | - | -
6OHFVSGLUtex: 6-hydroxy-fluvastatin-glucuronide diffusion extracellular to periplasm | 6-hydroxy-fluvastatin-glucuronide [extracellular space] <=> 6-hydroxy-fluvastatin-glucuronide [periplasm] | several | - | - | -
6OHFVSGLUt2pp: Glucuronate transport in via proton symport 6-hydroxy-fluvastatin-glucuronide, periplasmatic | 6-hydroxy-fluvastatin-glucuronide [periplasm] + proton [periplasm] => 6-hydroxy-fluvastatin-glucuronide [cytosol] + proton [cytosol] | several | - | - | -
6OHFVStepp: beta-glucuronidase reaction product export 6-hydroxy-fluvastatin, periplasmatic | 6-hydroxy-fluvastatin [cytosol] => 6-hydroxy-fluvastatin [periplasm] | several | - | - | -
6OHFVStex: 6-hydroxy-fluvastatin diffusion extracellular to periplasm | 6-hydroxy-fluvastatin [extracellular space] <=> 6-hydroxy-fluvastatin [periplasm] | several | - | - | -
7A_CZPtex: 7-Aminoclonazepam diffusion extracellular to periplasm | 7-Aminoclonazepam [extracellular space] <=> 7-Aminoclonazepam [periplasm] | several | - | - | -
7BHGLZGLCtex: 7-beta-OH-gliclazide-glucuronide diffusion extracellular to periplasm | 7-beta-OH-gliclazide-glucuronide [extracellular space] <=> 7-beta-OH-gliclazide-glucuronide [periplasm] | several | - | - | -
7BHGLZGLCt2pp: Glucuronate transport in via proton symport (in),7-beta-OH-gliclazide-glucuronide, periplasmatic | 7-beta-OH-gliclazide-glucuronide [periplasm] + proton [periplasm] => 7-beta-OH-gliclazide-glucuronide [cytosol] + proton [cytosol] | several | - | - | -
7BHGLZtepp: beta-glucuronidase reaction product export,7-beta-OH-gliclazide, periplasmatic | 7-beta-OH-gliclazide [cytosol] => 7-beta-OH-gliclazide [periplasm] | several | - | - | -
7BHGLZtex: 7-beta-OH-gliclazide diffusion extracellular to periplasm | 7-beta-OH-gliclazide [extracellular space] <=> 7-beta-OH-gliclazide [periplasm] | several | - | - | -
7DHCDCHOLtex: 7-Dehydrochenodeoxycholate diffusion extracellular to periplasm | 7-Dehydrochenodeoxycholate [extracellular space] <=> 7-Dehydrochenodeoxycholate [periplasm] | several | - | - | -
7OCHOLATEtex: 3alpha,12alpha-Dihydroxy-7-oxo-5beta-cholanate diffusion extracellular to periplasm | 3alpha,12alpha-Dihydroxy-7-oxo-5beta-cholanate [extracellular space] <=> 3alpha,12alpha-Dihydroxy-7-oxo-5beta-cholanate [periplasm] | several | - | - | -
BIACt4pp: Bile acid transport, 7-Dehydrocholate, periplasmatic | 3alpha,12alpha-Dihydroxy-7-oxo-5beta-cholanate [periplasm] + proton [periplasm] <=> 3alpha,12alpha-Dihydroxy-7-oxo-5beta-cholanate [cytosol] + proton [cytosol] | several | - | - | -
7OH_EFV_GLCtex: 7-hydroxy-Efavirenz Glucuronide diffusion extracellular to periplasm | 7-hydroxy-Efavirenz Glucuronide [extracellular space] <=> 7-hydroxy-Efavirenz Glucuronide [periplasm] | several | - | - | -
7OH_EFV_GLCt2pp: Glucuronate transport in via proton symport 7-hydroxy-Efavirenz Glucuronide, periplasmatic | 7-hydroxy-Efavirenz Glucuronide [periplasm] + proton [periplasm] => 7-hydroxy-Efavirenz Glucuronide [cytosol] + proton [cytosol] | several | - | - | -
7OH_EFVtepp: beta-glucuronidase reaction product export 7-hydroxy-Efavirenz, periplasmatic | 7-hydroxy-Efavirenz [cytosol] => 7-hydroxy-Efavirenz [periplasm] | several | - | - | -
7OH_EFVtex: 7-hydroxy-Efavirenz diffusion extracellular to periplasm | 7-hydroxy-Efavirenz [extracellular space] <=> 7-hydroxy-Efavirenz [periplasm] | several | - | - | -
814DIOH_EFV_GLCtex: 8,14-Dihydroxyefavirenz Glucuronide diffusion extracellular to periplasm | 8,14-Dihydroxyefavirenz Glucuronide [extracellular space] <=> 8,14-Dihydroxyefavirenz Glucuronide [periplasm] | several | - | - | -
814DIOH_EFV_GLCt2pp: Glucuronate transport in via proton symport 8 14-Dihydroxyefavirenz Glucuronide, periplasmatic | 8,14-Dihydroxyefavirenz Glucuronide [periplasm] + proton [periplasm] => 8,14-Dihydroxyefavirenz Glucuronide [cytosol] + proton [cytosol] | several | - | - | -
814DIOH_EFVtepp: beta-glucuronidase reaction product export 8 14-Dihydroxyefavirenz, periplasmatic | 8,14-Dihydroxyefavirenz [cytosol] => 8,14-Dihydroxyefavirenz [periplasm] | several | - | - | -
814DIOH_EFVtex: 8,14-Dihydroxyefavirenz diffusion extracellular to periplasm | 8,14-Dihydroxyefavirenz [extracellular space] <=> 8,14-Dihydroxyefavirenz [periplasm] | several | - | - | -
8OH_EFV_GLCtex: 8-hydroxy-Efavirenz Glucuronide diffusion extracellular to periplasm | 8-hydroxy-Efavirenz Glucuronide [extracellular space] <=> 8-hydroxy-Efavirenz Glucuronide [periplasm] | several | - | - | -
8OH_EFV_GLCt2pp: Glucuronate transport in via proton symport 8-hydroxy-Efavirenz Glucuronide, periplasmatic | 8-hydroxy-Efavirenz Glucuronide [periplasm] + proton [periplasm] => 8-hydroxy-Efavirenz Glucuronide [cytosol] + proton [cytosol] | several | - | - | -
8OH_EFVtepp: beta-glucuronidase reaction product export 8-hydroxy-Efavirenz, periplasmatic | 8-hydroxy-Efavirenz [cytosol] => 8-hydroxy-Efavirenz [periplasm] | several | - | - | -
8OH_EFVtex: 8-hydroxy-Efavirenz diffusion extracellular to periplasm | 8-hydroxy-Efavirenz [extracellular space] <=> 8-hydroxy-Efavirenz [periplasm] | several | - | - | -
AC5ASAppp: N-Acetyl-5-Aminosalicylic Acid permease, periplasmatic | N-Acetyl-5-Aminosalicylic Acid [cytosol] <=> N-Acetyl-5-Aminosalicylic Acid [periplasm] | several | - | - | -
AC5ASAtex: N-Acetyl-5-Aminosalicylic Acid diffusion extracellular to periplasm | N-Acetyl-5-Aminosalicylic Acid [extracellular space] <=> N-Acetyl-5-Aminosalicylic Acid [periplasm] | several | - | - | -
ACALDtex: acetaldehyde diffusion extracellular to periplasm | Acetaldehyde [extracellular space] <=> Acetaldehyde [periplasm] | several | - | - | -
ACALDtpp: Acetaldehyde Reversible Transport, periplasmatic | Acetaldehyde [periplasm] <=> Acetaldehyde [cytosol] | several | - | - | -
ACGAMtex: N-acetyl-D-glucosamine diffusion extracellular to periplasm | N-acetyl-D-glucosamine [extracellular space] <=> N-acetyl-D-glucosamine [periplasm] | several | - | - | -
ACGAptspp: N-Acetyl-D-glucosamine transport via PEP:Pyr PTS, periplasmatic | N-acetyl-D-glucosamine [periplasm] + Phosphoenolpyruvate [cytosol] => N-acetyl-D-glucosamine 6-phosphate(2-) [cytosol] + Pyruvate [cytosol] | several | - | - | -
ACISNZDppp: N-Acetylisoniazid permease, periplasmatic | N-Acetylisoniazid [cytosol] <=> N-Acetylisoniazid [periplasm] | several | - | - | -
ACISNZDtex: N-Acetylisoniazid diffusion extracellular to periplasm | N-Acetylisoniazid [extracellular space] <=> N-Acetylisoniazid [periplasm] | several | - | - | -
ACMPGLUtex: Acetaminophen glucuronide diffusion extracellular to periplasm | Acetaminophen glucuronide [extracellular space] <=> Acetaminophen glucuronide [periplasm] | several | - | - | -
ACMPGLUt2pp: Glucuronate transport in via proton symport Acetaminophen glucuronide, periplasmatic | Acetaminophen glucuronide [periplasm] + proton [periplasm] => Acetaminophen glucuronide [cytosol] + proton [cytosol] | several | - | - | -
ACMP_GLCtex: Acetaminophen Glucuronide diffusion extracellular to periplasm | Acetaminophen Glucuronide [extracellular space] <=> Acetaminophen Glucuronide [periplasm] | several | - | - | -
ACMP_GLCt2pp: Glucuronate transport in via proton symport Acetaminophen Glucuronide, periplasmatic | Acetaminophen Glucuronide [periplasm] + proton [periplasm] => Acetaminophen Glucuronide [cytosol] + proton [cytosol] | several | - | - | -
ACMPtepp: beta-glucuronidase reaction product export Acetaminophen, periplasmatic | acetaminophen/ paracetamol [cytosol] => acetaminophen/ paracetamol [periplasm] | several | - | - | -
ACMPtex: acetaminophen/ paracetamol diffusion extracellular to periplasm | acetaminophen/ paracetamol [extracellular space] <=> acetaminophen/ paracetamol [periplasm] | several | - | - | -
AC_AMN_B_GLY_GLCtex: Acetyl 4-Aminobenzoylglycine Glucuronide diffusion extracellular to periplasm | Acetyl 4-Aminobenzoylglycine Glucuronide [extracellular space] <=> Acetyl 4-Aminobenzoylglycine Glucuronide [periplasm] | several | - | - | -
AC_AMN_B_GLY_GLCt2pp: Glucuronate transport in via proton symport Acetyl 4-Aminobenzoylglycine Glucuronide, periplasmatic | Acetyl 4-Aminobenzoylglycine Glucuronide [periplasm] + proton [periplasm] => Acetyl 4-Aminobenzoylglycine Glucuronide [cytosol] + proton [cytosol] | several | - | - | -
AC_AMN_B_GLYtepp: beta-glucuronidase reaction product export Acetyl 4-Aminobenzoylglycine, periplasmatic | Acetyl 4-Aminobenzoylglycine [cytosol] => Acetyl 4-Aminobenzoylglycine [periplasm] | several | - | - | -
AC_AMN_B_GLYtex: Acetyl 4-Aminobenzoylglycine diffusion extracellular to periplasm | Acetyl 4-Aminobenzoylglycine [extracellular space] <=> Acetyl 4-Aminobenzoylglycine [periplasm] | several | - | - | -
ACtex: acetate diffusion extracellular to periplasm | Acetate [extracellular space] <=> Acetate [periplasm] | several | - | - | -
ACtrpp: acetate transporter, periplasmatic | Acetate [periplasm] <=> Acetate [cytosol] | several | - | - | -
ADNtex: Adenosine diffusion extracellular to periplasm | Adenosine [extracellular space] <=> Adenosine [periplasm] | several | - | - | -
ADNCNT3tcpp: Adenosine Transport Cnt3, periplasmatic | Adenosine [periplasm] + proton [periplasm] <=> Adenosine [cytosol] + proton [cytosol] | several | - | - | -
ADOCBLtex: Adenosylcobalamin diffusion extracellular to periplasm | Adenosylcobalamin [extracellular space] <=> Adenosylcobalamin [periplasm] | several | - | - | -
ADOCBLabcpp: Adenosylcobalamin transport via ABC system, periplasmatic | Adenosylcobalamin [periplasm] + ATP [cytosol] + Water [cytosol] => Adenosylcobalamin [cytosol] + ADP [cytosol] + proton [cytosol] + hydrogenphosphate [cytosol] | several | - | - | -
CBLTDepp: Release of B12 by SIMPle Diffusion, periplasmatic | Adenosylcobalamin [cytosol] => Adenosylcobalamin [periplasm] | several | - | - | -
AKGtex: 2-Oxoglutarate diffusion extracellular to periplasm | 2-Oxoglutarate [extracellular space] <=> 2-Oxoglutarate [periplasm] | several | - | - | -
AKGt2rpp: 2-oxoglutarate reversible transport via symport, periplasmatic | 2-Oxoglutarate [periplasm] + proton [periplasm] <=> 2-Oxoglutarate [cytosol] + proton [cytosol] | several | - | - | -
ALAASPtex: L-alanyl-L-aspartate diffusion extracellular to periplasm | L-alanyl-L-aspartate [extracellular space] <=> L-alanyl-L-aspartate [periplasm] | several | - | - | -